A KEGG organism pathway
Organism: Streptococcus equi subsp. zooepidemicus CY (Prokaryotes > Bacteria > Bacilli > Streptococcus)
The steps and any description are KEGG's general ones. This genome's genes are matched to them by orthology.

Reaction sequence 1:
Step 1: D-Fructose 6-phosphate + D-Glyceraldehyde 3-phosphate <=> D-Erythrose 4-phosphate + D-Xylulose 5-phosphate (R01067, EC 2.2.1.1). Catalysed by transketolase: Q426_08635, Q426_08640, Q426_00860.
Step 2: D-Erythrose 4-phosphate + D-Fructose 6-phosphate <=> Sedoheptulose 7-phosphate + D-Glyceraldehyde 3-phosphate. Sedoheptulose 7-phosphate + D-Glyceraldehyde 3-phosphate <=> D-Erythrose 4-phosphate + D-Fructose 6-phosphate (R08575, EC 2.2.1.2). Catalysed by transaldolase: Q426_00850, Q426_10095.
Step 3: Sedoheptulose 7-phosphate + D-Glyceraldehyde 3-phosphate <=> D-Ribose 5-phosphate + D-Xylulose 5-phosphate (R01641, EC 2.2.1.1). Catalysed by transketolase: Q426_08635, Q426_08640, Q426_00860.
Step 4: D-Xylulose 5-phosphate <=> D-Ribulose 5-phosphate. D-Ribulose 5-phosphate <=> D-Xylulose 5-phosphate (R01529, EC 5.1.3.1). Catalysed by ribulose-phosphate 3-epimerase: Q426_07920.
Step 5: D-Ribulose 5-phosphate <=> D-Ribose 5-phosphate. D-Ribose 5-phosphate <=> D-Ribulose 5-phosphate (R01056, EC 5.3.1.6). Catalysed by ribose 5-phosphate isomerase A: Q426_03235.

Reaction sequence 2 (genes listed for only part of it):
Step 1: beta-D-Glucose 6-phosphate => D-Glucono-1,5-lactone 6-phosphate. Reaction R02736 or R10907. No gene is listed for this step.
Step 2: D-Glucono-1,5-lactone 6-phosphate => 6-Phospho-D-gluconate. Reaction R02035. No gene is listed for this step.
Step 3: 6-Phospho-D-gluconate => D-Ribulose 5-phosphate. Reaction R01528 or R10221. No gene is listed for this step.
Step 4: D-Ribulose 5-phosphate <=> D-Xylulose 5-phosphate. Reaction R01529 (Q426_07920), as in step 4 of reaction sequence 1.
Step 5: From the product of step 3: D-Ribulose 5-phosphate <=> D-Ribose 5-phosphate. Reaction R01056 (Q426_03235), as in step 5 of reaction sequence 1.
Step 6: D-Ribose 5-phosphate + D-Xylulose 5-phosphate <=> Sedoheptulose 7-phosphate + D-Glyceraldehyde 3-phosphate. Reaction R01641 (Q426_08635, Q426_08640, Q426_00860), as in step 3 of reaction sequence 1.
Step 7: Sedoheptulose 7-phosphate + D-Glyceraldehyde 3-phosphate <=> D-Erythrose 4-phosphate + D-Fructose 6-phosphate. Reaction R08575 (Q426_00850, Q426_10095), as in step 2 of reaction sequence 1.
Step 8: D-Erythrose 4-phosphate + D-Xylulose 5-phosphate <=> D-Fructose 6-phosphate + D-Glyceraldehyde 3-phosphate. Reaction R01067 (Q426_08635, Q426_08640, Q426_00860), as in step 1 of reaction sequence 1.
Step 9: D-Fructose 6-phosphate <=> alpha-D-Glucose 6-phosphate. alpha-D-Glucose 6-phosphate <=> D-Fructose 6-phosphate (R13199, EC 5.3.1.9). Catalysed by glucose-6-phosphate isomerase: pgi (Q426_08260).
Step 10: alpha-D-Glucose 6-phosphate <=> beta-D-Glucose 6-phosphate (R02739, EC 5.3.1.9). Catalysed by glucose-6-phosphate isomerase: pgi.

Reaction sequence 3 (genes listed for only part of it):
Step 1: D-Ribulose 5-phosphate + Formaldehyde <=> D-arabino-Hex-3-ulose 6-phosphate. Reaction R05338. No gene is listed for this step.
Step 2: D-arabino-Hex-3-ulose 6-phosphate <=> D-Fructose 6-phosphate. Reaction R05339. No gene is listed for this step.
Step 3: D-Fructose 6-phosphate => D-Fructose 1,6-bisphosphate. ATP + D-Fructose 6-phosphate <=> ADP + D-Fructose 1,6-bisphosphate (R00756, EC 2.7.1.11). Catalysed by 6-phosphofructokinase 1: Q426_04760.
Step 4: D-Fructose 1,6-bisphosphate <=> D-Glyceraldehyde 3-phosphate. D-Fructose 1,6-bisphosphate <=> Glycerone phosphate + D-Glyceraldehyde 3-phosphate (R01068, EC 4.1.2.13). Catalysed by fructose-bisphosphate aldolase, class II: Q426_00075.

Further reactions:
* 2-Dehydro-3-deoxy-6-phospho-D-gluconate <=> D-Glyceraldehyde 3-phosphate + Pyruvate (R05605, EC 4.1.2.14). Catalysed by 2-dehydro-3-deoxyphosphogluconate aldolase / (4S)-4-hydroxy-2-oxoglutarate aldolase: Q426_02620, Q426_05865.
* D-Ribose 5-phosphate <=> 5-Phospho-alpha-D-ribose 1-diphosphate. ATP + D-Ribose 5-phosphate <=> AMP + 5-Phospho-alpha-D-ribose 1-diphosphate (R01049, EC 2.7.6.1). Catalysed by ribose-phosphate pyrophosphokinase: Q426_03870, Q426_09230.
* 2-Dehydro-3-deoxy-D-gluconate => 2-Dehydro-3-deoxy-6-phospho-D-gluconate. ATP + 2-Dehydro-3-deoxy-D-gluconate <=> ADP + 2-Dehydro-3-deoxy-6-phospho-D-gluconate (R01541, EC 2.7.1.45). Catalysed by 2-dehydro-3-deoxygluconokinase: Q426_02615, Q426_05880.
* D-Glyceraldehyde 3-phosphate => 3-Phospho-D-glycerate. D-Glyceraldehyde 3-phosphate + NADP+ + H2O <=> 3-Phospho-D-glycerate + NADPH + H+ (R01058, EC 1.2.1.9). Catalysed by glyceraldehyde-3-phosphate dehydrogenase (NADP+): Q426_05325.
* alpha-D-Glucose 6-phosphate <=> beta-D-Fructose 6-phosphate (R02740, EC 5.3.1.9). Catalysed by glucose-6-phosphate isomerase: pgi.
* D-Ribose <=> D-Ribose 5-phosphate. ATP + D-Ribose <=> ADP + D-Ribose 5-phosphate (R01051, EC 2.7.1.15). Catalysed by ribokinase: Q426_06915.
* alpha-D-Ribose 1-phosphate <=> D-Ribose 5-phosphate (R01057, EC 5.4.2.2, 5.4.2.7). Catalysed by phosphoglucomutase: Q426_04460, Q426_06255; phosphopentomutase: Q426_03240.
* 2-Deoxy-D-ribose 1-phosphate <=> 2-Deoxy-D-ribose 5-phosphate (R02749, EC 5.4.2.7). Catalysed by phosphopentomutase: Q426_03240.
* 2-Deoxy-D-ribose 5-phosphate <=> D-Glyceraldehyde 3-phosphate. 2-Deoxy-D-ribose 5-phosphate <=> D-Glyceraldehyde 3-phosphate + Acetaldehyde (R01066, EC 4.1.2.4). Catalysed by deoxyribose-phosphate aldolase: Q426_04490.
* Deoxyribose <=> 2-Deoxy-D-ribose 5-phosphate. 2-Deoxy-D-ribose 5-phosphate + ADP <=> Deoxyribose + ATP (R02750, EC 2.7.1.15). Catalysed by ribokinase: Q426_06915.

The pathway described above: Pentose phosphate pathway - Streptococcus equi subsp. zooepidemicus CY
KEGG pathway sequ00030
Class: Metabolism > Carbohydrate metabolism

Modules complete in this genome:
* PRPP biosynthesis, ribose-5P => PRPP (M00005)
* Pentose phosphate pathway, non-oxidative phase, fructose-6P => ribose-5P (M00007)
